2702.329 (emmamglass/bacterialvaginosis_interactions): Aminobenzoate degradation
Organism: Gardnerella vaginalis
4 reactions and 5 genes.
The model file names no subsystems; reactions are grouped by the subsystem or pathway that their identifiers have in BiGG, VMH, KEGG or MetaCyc, so a group may be only a fragment of its pathway.
Identifiers like phr:C6569_00880 are KEGG genes, often of other species, which seem to stand in for this genome's matching genes.

reaction | equation | compartment | EC | gene rule | PMID
vanillin:NAD oxidoreductase | Vanillin + H2O + NAD <-> Vanillate + NADH + 2 H+ | cytosol | 1.2.1.67 | phr:C6569_00880 or pstg:E8M01_18255 | -
Acylamide aminohydrolase | Benzamide + H2O -> NH3 + Benzoate | cytosol | 3.5.1.4 | vei:Veis_0353 or lagg:B0E33_10030 | -
nitrosobenzene:NADP+ oxidoreductase | Nitrobenzol + NADPH + H+ <-> Nitrosobenzene + H2O + NADP | cytosol | 1.7.1.- | ag:AAK26512 | -
hydroxylaminobenzene:NADP+ oxidoreductase | NADPH + H+ + Nitrosobenzene <-> N-Hydroxyarylamine + NADP | cytosol | 1.7.1.- | ag:AAK26512 | -

Genes: phr:C6569_00880, pstg:E8M01_18255, vei:Veis_0353, lagg:B0E33_10030, ag:AAK26512